Valine, leucine and isoleucine degradation in Mycoplasma gallisepticum NY01_2001.047-5-1P
Subsystem of Path2Models BMID000000142270, a genome-scale metabolic model of Mycoplasma gallisepticum NY01_2001.047-5-1P. It holds 4 reactions and 4 genes.
The model assigns no subsystems; reactions are grouped by the KEGG pathway of their KEGG reaction, so a group may be only a fragment of its pathway. Arrows are two-way because the pipeline did not curate directions.

1. R07603, EC 1.2.4.4
   2 H(+) + (S)-3-methyl-2-oxovalerate + Thiamine diphosphate ⇌ CO(2) + 2-Methyl-1-hydroxybutyl-TPP  (intracellular)
   Genes: HFMG01NYA_3667

2. R07604, EC 1.2.4.4
   H(+) + [Dihydrolipoyllysine-residue (2-methylpropanoyl)transferase] S-(2-methylbutanoyl)dihydrolipoyllysine + Thiamine diphosphate ⇌ 2-Methyl-1-hydroxybutyl-TPP + Enzyme N6-(lipoyl)lysine  (intracellular)
   Genes: HFMG01NYA_3667

3. enzyme N6-(dihydrolipoyl)lysine:NAD+ oxidoreductase, EC 1.8.1.4
   H(+) + NADH(2-) + Enzyme N6-(lipoyl)lysine ⇌ dihydrolipoylprotein + NAD(+)  (intracellular)
   Genes: HFMG01NYA_3667 or HFMG01NYA_3671 or HFMG01NYA_3677 or HFMG01NYA_3683

4. (S)-2-methylbutanoyl-CoA:enzyme N6-(dihydrolipoyl)lysine S-(2-methylbutanoyl)transferase, EC 2.3.1.168
   dihydrolipoylprotein + 2-methylbutanoyl-CoA ⇌ CoA + [Dihydrolipoyllysine-residue (2-methylpropanoyl)transferase] S-(2-methylbutanoyl)dihydrolipoyllysine  (intracellular)
   Genes: HFMG01NYA_3667

Genes: HFMG01NYA_3667, HFMG01NYA_3671, HFMG01NYA_3677, HFMG01NYA_3683